Cardiolipin Biosynthesis CL(i-12:0/13:0/i-13:0/16:0) (SMP0306152)

Organism: Mus musculus
Category: Metabolite Pathway / Metabolic

Summary:
Cardiolipin (CL) is an important component of the inner mitochondrial membrane where it constitutes about 20% of the total lipid composition. It is essential for the optimal function of numerous enzymes that are involved in mitochondrial energy metabolism (Wikipedia). Cardiolipin biosynthesis occurs mainly in the mitochondria, but there also exists an alternative synthesis route for CDP-diacylglycerol that takes place in the endoplasmic reticulum. This second route may supplement this pathway. All membrane-localized enzymes are coloured dark green in the image. First, dihydroxyacetone phosphate (or glycerone phosphate) from glycolysis is used by the cytosolic enzyme glycerol-3-phosphate dehydrogenase [NAD(+)] to synthesize sn-glycerol 3-phosphate. Second, the mitochondrial outer membrane enzyme glycerol-3-phosphate acyltransferase esterifies an acyl-group to the sn-1 position of sn-glycerol 3-phosphate to form 1-acyl-sn-glycerol 3-phosphate (lysophosphatidic acid or LPA). Third, the enzyme 1-acyl-sn-glycerol-3-phosphate acyltransferase converts LPA into phosphatidic acid (PA or 1,2-diacyl-sn-glycerol 3-phosphate) by esterifying an acyl-group to the sn-2 position of the glycerol backbone. PA is then transferred to the inner mitochondrial membrane to continue cardiolipin synthesis. Fourth, magnesium-dependent phosphatidate cytidylyltransferase catalyzes the conversion of PA into CDP-diacylglycerol. Fifth, CDP-diacylglycerol--glycerol-3-phosphate 3-phosphatidyltransferase synthesizes phosphatidylglycerophosphate (PGP). Sixth, phosphatidylglycerophosphatase and protein-tyrosine phosphatase dephosphorylates PGP to form phosphatidylglycerol (PG). Last, cardiolipin synthase catalyzes the synthesis of cardiolipin by transferring a phosphatidyl group from a second CDP-diacylglycerol to PG. It requires a divalent metal cation cofactor.

References:
PMID 3027100, PMID 3755721, PMID 3015943, PMID 1721057, PMID 16682971, PMID 16141072